thiazole component of thiamine diphosphate biosynthesis II in an organism or community that the file does not name
Subsystem of UTI89 (PaulineGHG/aucomana), a genome-scale metabolic model of an organism or community that the file does not name. It holds 4 reactions and 6 genes.

1. 1-deoxyxylulose-5-phosphate synthase
   H+ + pyruvate + D-glyceraldehyde 3-phosphate => 1-deoxy-D-xylulose 5-phosphate + CO2  (cytosol)
   Genes: UTI89_C0443

2. thiazole synthase
   1-deoxy-D-xylulose 5-phosphate + 2-iminoacetate + a thiocarboxylated-[ThiS sulfur-carrier protein] => 2 H2O + 2-[(2R,5Z)-2-carboxy-4-methylthiazol-5(2H)-ylidene]ethyl phosphate + a [ThiS sulfur-carrier protein]  (cytosol)
   Genes: UTI89_C3829

3. adenylyltransferase ThiF
   H+ + ATP + a [ThiS sulfur-carrier protein] => a carboxy-adenylated-[ThiS sulfur-carrier protein] + diphosphate  (cytosol)
   Genes: UTI89_C3827

4. subunit of selenocysteine lyase, L-selenocysteine lyase (and L-cysteine desulfurase) monomer
   L-cysteine + an [L-cysteine desulfurase]-L-cysteine => L-alanine + an [L-cysteine desulfurase]-S-sulfanyl-L-cysteine  (cytosol)
   Genes: (UTI89_C1872) or (UTI89_C3183) or (UTI89_C2852)